Cardiolipin Biosynthesis CL(16:0/18:2(9Z,12Z)/16:0/18:0) (SMP0206510)

Organism: Homo sapiens
Category: Metabolite Pathway / Metabolic

Description:
Cardiolipin (CL) is an important component of the inner mitochondrial membrane where it constitutes about 20% of the total lipid composition. It is essential for the optimal function of numerous enzymes that are involved in mitochondrial energy metabolism (Wikipedia). Cardiolipin biosynthesis occurs mainly in the mitochondria, but there also exists an alternative synthesis route for CDP-diacylglycerol that takes place in the endoplasmic reticulum. This second route may supplement this pathway. All membrane-localized enzymes are coloured dark green in the image. First, dihydroxyacetone phosphate (or glycerone phosphate) from glycolysis is used by the cytosolic enzyme glycerol-3-phosphate dehydrogenase [NAD(+)] to synthesize sn-glycerol 3-phosphate. Second, the mitochondrial outer membrane enzyme glycerol-3-phosphate acyltransferase esterifies an acyl-group to the sn-1 position of sn-glycerol 3-phosphate to form 1-acyl-sn-glycerol 3-phosphate (lysophosphatidic acid or LPA). Third, the enzyme 1-acyl-sn-glycerol-3-phosphate acyltransferase converts LPA into phosphatidic acid (PA or 1,2-diacyl-sn-glycerol 3-phosphate) by esterifying an acyl-group to the sn-2 position of the glycerol backbone. PA is then transferred to the inner mitochondrial membrane to continue cardiolipin synthesis. Fourth, magnesium-dependent phosphatidate cytidylyltransferase catalyzes the conversion of PA into CDP-diacylglycerol. Fifth, CDP-diacylglycerol--glycerol-3-phosphate 3-phosphatidyltransferase synthesizes phosphatidylglycerophosphate (PGP). Sixth, phosphatidylglycerophosphatase and protein-tyrosine phosphatase dephosphorylates PGP to form phosphatidylglycerol (PG). Last, cardiolipin synthase catalyzes the synthesis of cardiolipin by transferring a phosphatidyl group from a second CDP-diacylglycerol to PG. It requires a divalent metal cation cofactor.

Reactions among these elements:
1. Dihydroxyacetone phosphate + NADH => Glycerol 3-phosphate + NAD; catalyst: Glycerol-3-phosphate dehydrogenase [NAD(+)], cytoplasmic (GPD1)
2. LysoPA(16:0/0:0) + Linoleoyl-CoA => PA(16:0/18:2(9Z,12Z)) + Coenzyme A; catalyst: 1-Acyl-sn-glycerol-3-phosphate acyltransferase epsilon (AGPAT5)
3. Cytidine triphosphate + PA(16:0/18:2(9Z,12Z)) => Pyrophosphate + CDP-DG(16:0/18:2(9Z,12Z)); catalyst: Phosphatidate cytidylyltransferase 2 (CDS2)
4. CDP-DG(16:0/18:2(9Z,12Z)) + Glycerol 3-phosphate => PGP(16:0/18:2(9Z,12Z)) + Cytidine monophosphate; catalyst: CDP-diacylglycerol--glycerol-3-phosphate 3-phosphatidyltransferase, mitochondrial (PGS1)

Proteins:
Glycerol-3-phosphate dehydrogenase [NAD(+)], cytoplasmic (GPD1, P21695); 1-Acyl-sn-glycerol-3-phosphate acyltransferase epsilon (AGPAT5, Q9NUQ2); Phosphatidate cytidylyltransferase 2 (CDS2, O95674); CDP-diacylglycerol--glycerol-3-phosphate 3-phosphatidyltransferase, mitochondrial (PGS1, Q32NB8); Phosphatidylglycerophosphatase and protein-tyrosine phosphatase 1 (PTPMT1, Q8WUK0); Cardiolipin synthase (CRLS1, Q9UJA2); Glycerol-3-phosphate acyltransferase

Genes in the diagram:
GPAM

Metabolites:
CDP-DG(16:0/18:0); CDP-DG(16:0/18:2(9Z,12Z)); Coenzyme A; Cytidine monophosphate; Cytidine triphosphate; Dihydroxyacetone phosphate; Glycerol 3-phosphate; Hydrogen Ion; Linoleoyl-CoA; LysoPA(16:0/0:0); NAD; NADH; PA(16:0/18:2(9Z,12Z)); PG(16:0/16:0); PGP(16:0/18:2(9Z,12Z)); Phosphate; Pyrophosphate; Water

References:
PMID 16678169, PMID 21173190, PMID 22409430, PMID 16460752, PMID 24549054, PMID 7772607, PMID 14702039, PMID 17974005